One subsystem of ModelinRefCondition_cgly_c (bgoli/cbmpy-dev), a genome-scale metabolic model of an organism or community that the file does not name: 3 reactions.
The model file names no subsystems; reactions are grouped by the subsystem or pathway that their identifiers have in BiGG, VMH, KEGG or MetaCyc, so a group may be only a fragment of its pathway.

1. phosphoenolpyruvate carboxylase, EC 4.1.1.31
   CO2 + H2O + Phosphoenolpyruvate => H+ + Phosphate + Oxaloacetate  (cytosol)

2. inorganic diphosphatase, EC 3.6.1.1
   H2O + Diphosphate => H+ + 2 Phosphate  (cytosol)

3. malic enzyme (NAD), EC 1.1.1.38, 1.1.1.39
   NADP+ + L-Malate => CO2 + NADPH + Pyruvate  (cytosol)

Subsystem: Anaplerotic Reactions